A_muciniphila_BAA835 (cumbof/muODE): thioredoxin pathway
Organism: an organism or community that the file does not name
3 reactions and 1 gene.

1. NADPH:oxidized-thioredoxin oxidoreductase (rxn05289_c0), EC 1.8.1.9
   H+ + NADPH + trdox → NADP + trdrd  (cytosol)
   Genes: NC_010655_1_1271

2. L-cysteine,glutathione:NADP+ oxidoreductase (disulfide-forming) (rxn05910_c0), EC 1.8.1.9
   NADPH + S-Glutathionyl-L-cysteine → GSH + NADP + L-Cysteine  (cytosol)
   Genes: NC_010655_1_1271

3. methaneselenol:NADP+ oxidoreductase (rxn16213_c0), EC 1.8.1.9
   2 H+ + 2 NADPH + Methylselenic acid → 2 H2O + 2 NADP + Methaneselenol  (cytosol)
   Genes: NC_010655_1_1271